P. pastoris model iMT1026 v3 (Ampholyt/ppa-yli-comparison): Fructose and mannose metabolism
Organism: Komagataella phaffii GS115
3 reactions and 7 genes.

1. mannose-1-phosphate guanylyltransferase (GDP) (MAN1PT2), EC 2.7.7.22
   H+ + GDP + D-Mannose 1-phosphate <=> Phosphate + GDP-D-mannose  (cytosol)
   Genes: PAS_chr2-1_0093 or PAS_chr3_0870

2. D-Glucitol:NAD+ 2-oxidoreductase (SBTK6), EC 2.7.1.1
   ATP + D-Sorbitol => H+ + ADP + D-Sorbitol 6-phosphate  (cytosol)
   Genes: PAS_chr3_1192 or PAS_chr4_0624 or PAS_chr1-4_0447 or PAS_chr1-4_0561

3. sorbitol-6-phosphate dehydrogenase (SBTPD), EC 1.1.1.140
   NAD+ + D-Sorbitol 6-phosphate <=> H+ + NADH + D-Fructose 6-phosphate  (cytosol)
   Genes: PAS_chr1-1_0490

Genes: PAS_chr2-1_0093, PAS_chr3_0870, PAS_chr1-1_0490, PAS_chr3_1192, PAS_chr4_0624, PAS_chr1-4_0447, PAS_chr1-4_0561